One subsystem of AGORA 1.03 Clostridium difficile CD196, a genome-scale metabolic model of Clostridium difficile CD196: 12 reactions and 15 genes.

1. 1,4-beta-D-Glucan glucohydrolase, EC 3.2.1.21, 3.2.1.74
   cellobiose + Water → 2 D-glucose  (cytosol)
   Genes: 645462.11.peg.3056 or 645462.11.peg.389 or 645462.11.peg.811 or 645462.11.peg.3095

2. beta-glucosidase (methyl-alpha-D-glucoside)
   Water + alpha-Methyl-D-glucoside ⇌ D-glucose + methanol  (cytosol)
   Genes: 645462.11.peg.3056 or 645462.11.peg.389 or 645462.11.peg.811 or 645462.11.peg.3095

3. beta-glucosidase
   Water + beta-Methylglucoside ⇌ D-glucose + methanol  (cytosol)
   Genes: 645462.11.peg.3056 or 645462.11.peg.389 or 645462.11.peg.811 or 645462.11.peg.3095

4. Maltose phosphorylase
   Maltose + hydrogenphosphate ⇌ beta D-Glucose 1-phosphate + D-glucose  (cytosol)
   Genes: (645462.11.peg.3100 or 645462.11.peg.2180) and (645462.11.peg.3100 or 645462.11.peg.2180)

5. alpha,alpha-Trehalose:orthophosphate beta-D-glucosyltransferase
   hydrogenphosphate + Trehalose ⇌ beta D-Glucose 1-phosphate + D-glucose  (cytosol)
   Genes: (645462.11.peg.3100 or 645462.11.peg.2180) and (645462.11.peg.3100 or 645462.11.peg.2180)

6. 1,4-beta-D-Glucan glucohydrolase, reversible
   cellobiose + Water ⇌ 2 beta D-glucose  (cytosol)
   Genes: 645462.11.peg.3056 or 645462.11.peg.389 or 645462.11.peg.811 or 645462.11.peg.3095

7. Alpha-Glucosidase, EC 3.2.1.20
   Water + Maltose → 2 D-glucose  (cytosol)
   Genes: 645462.11.peg.3023

8. maltose-6-phosphate hydrolase
   Water + Maltose 6-phosphate → D-Glucose 6-phosphate + D-glucose  (cytosol)
   Genes: 645462.11.peg.2506 or 645462.11.peg.857 or 645462.11.peg.1260 or 645462.11.peg.3012

9. maltose O-acetyltransferase, EC 2.3.1.79
   Acetyl-CoA + Maltose ⇌ Acetyl-maltose + Coenzyme A  (cytosol)
   Genes: 645462.11.peg.865

10. trehalose-6-phosphate hydrolase, EC 3.2.1.122, 3.2.1.93
   Water + alpha,alpha-Trehalose 6-phosphate → D-Glucose 6-phosphate + D-glucose  (cytosol)
   Genes: 645462.11.peg.3051

11. Glycogen phosphorylase
   Glycogen + proton + hydrogenphosphate ⇌ D-Glucose 1-phosphate + glycogen(n-1)  (cytosol)
   Genes: 645462.11.peg.879

12. Glycogen synthase ADPGlc
   ADP alpha-D-glucoside(2-) + glycogen(n-1) ⇌ ADP + Glycogen  (cytosol)
   Genes: 645462.11.peg.878

Genes: 645462.11.peg.3056, 645462.11.peg.389, 645462.11.peg.811, 645462.11.peg.3095, 645462.11.peg.879, 645462.11.peg.878, 645462.11.peg.3023, 645462.11.peg.2506, 645462.11.peg.857, 645462.11.peg.1260, 645462.11.peg.3012, 645462.11.peg.865, 645462.11.peg.3100, 645462.11.peg.2180, 645462.11.peg.3051

Subsystem: Starch and sucrose metabolism